filtered-Reactions.tbl (DriesClose/Validation-PaRMMoSaHN): protocatechuate degradation I (meta-cleavage pathway)
Organism: an organism or community that the file does not name
3 reactions and 3 genes.

1. oxaloacetate carboxy-lyase (pyruvate-forming) (rxn00162_c0), EC 1.1.1.38
   H+ + Oxaloacetate → CO2 + Pyruvate  (cytosol)
   Genes: BCPNCO_13535 or BCPNCO_08235 or BCPNCO_08270
   KEGG R00217; MetaNetX MNXR102097

2. D-4-Hydroxy-2-oxoglutarate glyoxylate-lyase (rxn15044_c0), EC 4.1.1.112, 4.1.1.3, 7.2.4.2
   (2R)-2-hydroxy-4-oxopentanedioate ⇌ Pyruvate + Glyoxalate  (cytosol)
   Genes: BCPNCO_13535

3. methyloxaloacetate carboxy-lyase (2-oxobutanoate-forming) (rxn00736_c0), EC 4.1.1.112, 4.1.1.3, 7.2.4.2
   H+ + Methyloxaloacetate → CO2 + 2-Oxobutyrate  (cytosol)
   Genes: BCPNCO_13535
   KEGG R00995; MetaNetX MNXR106780